One subsystem of KBase model GCF_000015565.1, a genome-scale metabolic model of Verminephrobacter eiseniae EF01-2: 16 reactions and 29 genes.
The model file names no subsystems; reactions are grouped by the subsystem or pathway that their identifiers have in BiGG, VMH, KEGG or MetaCyc, so a group may be only a fragment of its pathway.

- 2-Oxoglutarate + L-histidinol-phosphate <=> L-Glutamate + imidazole acetol-phosphate in the cytosol. 5-Amino-2-oxopentanoate:2-oxoglutarate aminotransferase (EC 2.6.1.9), encoded by VEIS_RS21165.
- H2O + N-Formyl-L-glutamate <=> L-Glutamate + Formate in the cytosol. N-Formyl-L-glutamate amidohydrolase (EC 3.5.1.68), encoded by hutG [VEIS_RS22725] and hutG [VEIS_RS17680].
- ATP + PRPP => PPi + H+ + Phosphoribosyl-ATP in the cytosol. 1-(5-phospho-D-ribosyl)-ATP:diphosphate phospho-alpha-D-ribosyl-transferase (EC 2.4.2.17), encoded by hisG [VEIS_RS21545] or VEIS_RS15385.
- H2O + Phosphoribosyl-ATP => PPi + 2 H+ + Phosphoribosyl-AMP in the cytosol. Phosphoribosyl-ATP pyrophosphohydrolase (EC 3.6.1.31), encoded by hisI [VEIS_RS03465] and VEIS_RS03460.
- H2O + Phosphoribosyl-AMP <=> phosphoribosylformiminoaicar-phosphate in the cytosol. 1-(5-phospho-D-ribosyl)-AMP 1,6-hydrolase (EC 3.5.4.19), encoded by hisI [VEIS_RS03465] and VEIS_RS03460.
- H+ + phosphoribosylformiminoaicar-phosphate <=> phosphoribulosylformimino-AICAR-phosphate in the cytosol. N-(5'-Phospho-D-ribosylformimino)-5-amino-1- (5''-phospho-D-ribosyl)-4-imidazolecarboxamide ketol-isomerase (EC 5.3.1.16), encoded by hisA [VEIS_RS21180].
- L-Glutamine + phosphoribulosylformimino-AICAR-phosphate => L-Glutamate + 2 H+ + D-erythro-imidazol-glycerol-phosphate + AICAR in the cytosol. Imidazole-glycerol-3-phosphate synthase (EC 2.4.2.-, 4.1.3.-, 4.3.2.10), encoded by hisH [VEIS_RS21175] and hisF [VEIS_RS21185].
- D-erythro-imidazol-glycerol-phosphate => H2O + imidazole acetol-phosphate in the cytosol. D-erythro-1-(Imidazol-4-yl)glycerol 3-phosphate hydro-lyase (EC 4.2.1.19), encoded by hisB [VEIS_RS21170].
- H2O + L-histidinol-phosphate => Phosphate + L-Histidinol in the cytosol. L-Histidinol-phosphate phosphohydrolase (EC 3.1.3.15), encoded by gmhB [VEIS_RS10580].
- NAD + L-Histidinol <=> NADH + H+ + L-Histidinal in the cytosol. L-Histidinol:NAD+ oxidoreductase (EC 1.1.1.23), encoded by hisD [VEIS_RS01030].
- H2O + NAD + L-Histidinal => NADH + 2 H+ + L-Histidine in the cytosol. L-Histidinal:NAD+ oxidoreductase (EC 1.1.1.23), encoded by hisD [VEIS_RS01030].
- L-Histidine => NH3 + Urocanate in the cytosol. L-histidine ammonia-lyase (urocanate-forming) (EC 4.3.1.3), encoded by hutH [VEIS_RS17655].
- H+ + 4-Imidazolone-5-propanoate <=> H2O + Urocanate in the cytosol. 4,5-Dihydro-4-oxo-5-imidazolepropanoate hydro-lyase (EC 4.2.1.49), encoded by hutU [VEIS_RS17660].
- H2O + H+ + 4-Imidazolone-5-propanoate => N-Formimino-L-glutamate in the cytosol. 4-imidazolone-5-propanoate amidohydrolase (EC 3.5.2.7), encoded by hutI [VEIS_RS17670].
- H2O + N-Formimino-L-glutamate <=> NH3 + N-Formyl-L-glutamate in the cytosol. N-Formimino-L-glutamate iminohydrolase (EC 3.5.3.13), encoded by VEIS_RS17675.
- H2O + NAD + Imidazole acetaldehyde => NADH + 2 H+ + 4-Imidazoleacetate in the cytosol. Imidazole acetaldehyde:NAD+ oxidoreductase (EC 1.2.1.3), encoded by VEIS_RS18745 and VEIS_RS00865 and VEIS_RS00555 and VEIS_RS00900 and adh [VEIS_RS17035] and VEIS_RS17440 and VEIS_RS10210 and VEIS_RS15555 and VEIS_RS17015 and VEIS_RS21780 and VEIS_RS13090 and VEIS_RS06100 and VEIS_RS14600.

Subsystem: Histidine metabolism